Pathway: DNA replication - Brucella anthropi ATCC 49188
KEGG pathway oan03030
Organism: Brucella anthropi ATCC 49188 (Prokaryotes > Bacteria > Alphaproteobacteria > Brucella)
The steps and any description are KEGG's general ones. This genome's genes are matched to them by orthology.
Class: Genetic Information Processing > Replication and repair

[Genes]
- Oant_0849: DNA polymerase III, epsilon subunit [K02342; EC 2.7.7.7]
- Oant_1294: Exonuclease RNase T and DNA polymerase III [K02342; EC 2.7.7.7]
- Oant_1552: Exonuclease RNase T and DNA polymerase III [K02342; EC 2.7.7.7]
- Oant_2402: DNA polymerase III, alpha subunit [K02337; EC 2.7.7.7]
- Oant_0021: DNA polymerase III, subunits gamma and tau [K02343; EC 2.7.7.7]
- Oant_2078: DNA polymerase III, delta prime subunit domain protein [K02341; EC 2.7.7.7]
- Oant_0863: DNA polymerase III, delta subunit [K02340; EC 2.7.7.7]
- Oant_2599: DNA polymerase III chi subunit HolC [K02339; EC 2.7.7.7]
- Oant_0004: DNA polymerase III, beta subunit [K02338; EC 2.7.7.7]
- Oant_0229: DnaB domain protein helicase domain protein [K02314; EC 5.6.2.3]
- Oant_0563: replicative DNA helicase [K02314; EC 5.6.2.3]
- Oant_1686: DNA primase [K02316; EC 2.7.7.101]
- Oant_1537: single-strand binding protein [K03111]
- Oant_2199: single-strand binding protein [K03111]
- Oant_3178: single-strand binding protein [K03111]
- Oant_0591: ribonuclease H [K03469; EC 3.1.26.4]
- Oant_0507: Ribonuclease H [K03470; EC 3.1.26.4]
- Oant_0137: DNA polymerase I [K02335; EC 2.7.7.7]
- Oant_1754: DNA ligase, NAD-dependent [K01972; EC 6.5.1.2]
